Cardiolipin Biosynthesis CL(18:4(6Z,9Z,12Z,15Z)/20:4(5Z,8Z,11Z,14Z)/22:5(7Z,10Z,13Z,16Z,19Z)/20:2(11Z,14Z)) (SMP0660796)

Organism: Rattus norvegicus
Category: Metabolite Pathway / Metabolic

Description:
Cardiolipin (CL) is an important component of the inner mitochondrial membrane where it constitutes about 20% of the total lipid composition. It is essential for the optimal function of numerous enzymes that are involved in mitochondrial energy metabolism (Wikipedia). Cardiolipin biosynthesis occurs mainly in the mitochondria, but there also exists an alternative synthesis route for CDP-diacylglycerol that takes place in the endoplasmic reticulum. This second route may supplement this pathway. All membrane-localized enzymes are coloured dark green in the image. First, dihydroxyacetone phosphate (or glycerone phosphate) from glycolysis is used by the cytosolic enzyme glycerol-3-phosphate dehydrogenase [NAD(+)] to synthesize sn-glycerol 3-phosphate. Second, the mitochondrial outer membrane enzyme glycerol-3-phosphate acyltransferase esterifies an acyl-group to the sn-1 position of sn-glycerol 3-phosphate to form 1-acyl-sn-glycerol 3-phosphate (lysophosphatidic acid or LPA). Third, the enzyme 1-acyl-sn-glycerol-3-phosphate acyltransferase converts LPA into phosphatidic acid (PA or 1,2-diacyl-sn-glycerol 3-phosphate) by esterifying an acyl-group to the sn-2 position of the glycerol backbone. PA is then transferred to the inner mitochondrial membrane to continue cardiolipin synthesis. Fourth, magnesium-dependent phosphatidate cytidylyltransferase catalyzes the conversion of PA into CDP-diacylglycerol. Fifth, CDP-diacylglycerol--glycerol-3-phosphate 3-phosphatidyltransferase synthesizes phosphatidylglycerophosphate (PGP). Sixth, phosphatidylglycerophosphatase and protein-tyrosine phosphatase dephosphorylates PGP to form phosphatidylglycerol (PG). Last, cardiolipin synthase catalyzes the synthesis of cardiolipin by transferring a phosphatidyl group from a second CDP-diacylglycerol to PG. It requires a divalent metal cation cofactor.

References:
PMID 15057822, PMID 22673903, PMID 15489334, PMID 15632090